Biosynthesis of secondary metabolites - Vibrio cholerae O1 O395 (part 2 of 3)
KEGG pathway vco01110
Organism: Vibrio cholerae O1 O395 (Prokaryotes > Bacteria > other Gammaproteobacteria > Vibrio)
Projected from a reference pathway through KEGG orthologs, so not all of it need apply to this organism.

## C5 isoprenoid biosynthesis, non-mevalonate pathway (module M00096, partly present)
4. 4-(Cytidine 5'-diphospho)-2-C-methyl-D-erythritol <=> 2-Phospho-4-(cytidine 5'-diphospho)-2-C-methyl-D-erythritol. 4-(Cytidine 5'-diphospho)-2-C-methyl-D-erythritol + ATP <=> 2-Phospho-4-(cytidine 5'-diphospho)-2-C-methyl-D-erythritol + ADP (R05634, EC 2.7.1.148). Catalysed by 4-diphosphocytidyl-2-C-methyl-D-erythritol kinase: VC0395_A1759.
5. 2-Phospho-4-(cytidine 5'-diphospho)-2-C-methyl-D-erythritol <=> 2-C-Methyl-D-erythritol 2,4-cyclodiphosphate. 2-Phospho-4-(cytidine 5'-diphospho)-2-C-methyl-D-erythritol <=> 2-C-Methyl-D-erythritol 2,4-cyclodiphosphate + CMP (R05637, EC 4.6.1.12). Catalysed by 2-C-methyl-D-erythritol 2,4-cyclodiphosphate synthase: ispF (VC0395_A0057).
6. 2-C-Methyl-D-erythritol 2,4-cyclodiphosphate <=> 1-Hydroxy-2-methyl-2-butenyl 4-diphosphate. 2-C-Methyl-D-erythritol 2,4-cyclodiphosphate + 2 Reduced ferredoxin <=> 1-Hydroxy-2-methyl-2-butenyl 4-diphosphate + H2O + 2 Oxidized ferredoxin (R08689, EC 1.17.7.1). Catalysed by (E)-4-hydroxy-3-methylbut-2-enyl-diphosphate synthase: gcpE (VC0395_A0288). Alternatively: 1-Hydroxy-2-methyl-2-butenyl 4-diphosphate + H2O + Oxidized flavodoxin <=> 2-C-Methyl-D-erythritol 2,4-cyclodiphosphate + Reduced flavodoxin (R10859, EC 1.17.7.3). Catalysed by (E)-4-hydroxy-3-methylbut-2-enyl-diphosphate synthase: gcpE.
7. 1-Hydroxy-2-methyl-2-butenyl 4-diphosphate <=> Isopentenyl diphosphate. 1-Hydroxy-2-methyl-2-butenyl 4-diphosphate + 2 Reduced ferredoxin + 2 H+ <=> Isopentenyl diphosphate + 2 Oxidized ferredoxin + H2O (R05884, EC 1.17.7.4). Catalysed by 4-hydroxy-3-methylbut-2-en-1-yl diphosphate reductase: ispH (VC0395_A0217).
8. Isopentenyl diphosphate <=> Dimethylallyl diphosphate. Reaction R01123. No gene is listed for this step.

## Lysine biosynthesis, DAP aminotransferase pathway, aspartate => lysine (module M00527, partly present)
1. L-Aspartate <=> 4-Phospho-L-aspartate. Reaction R00480 (VC0395_0412, VC0395_A0074, lysC, thrA, metL), as in step 1 of module M00018.
2. 4-Phospho-L-aspartate <=> L-Aspartate 4-semialdehyde. Reaction R02291 (asd, VC0395_A1691), as in step 2 of module M00018.
3. L-Aspartate 4-semialdehyde <=> (2S,4S)-4-Hydroxy-2,3,4,5-tetrahydrodipicolinate. L-Aspartate 4-semialdehyde + Pyruvate <=> (2S,4S)-4-Hydroxy-2,3,4,5-tetrahydrodipicolinate + H2O (R10147, EC 4.3.3.7). Catalysed by 4-hydroxy-tetrahydrodipicolinate synthase: dapA (VC0395_A1738).
4. (2S,4S)-4-Hydroxy-2,3,4,5-tetrahydrodipicolinate <=> 2,3,4,5-Tetrahydrodipicolinate. 2,3,4,5-Tetrahydrodipicolinate + NAD+ + H2O <=> (2S,4S)-4-Hydroxy-2,3,4,5-tetrahydrodipicolinate + NADH + H+ (R04198, EC 1.17.1.8). Catalysed by 4-hydroxy-tetrahydrodipicolinate reductase: dapB (VC0395_A1970). Alternatively: 2,3,4,5-Tetrahydrodipicolinate + NADP+ + H2O <=> (2S,4S)-4-Hydroxy-2,3,4,5-tetrahydrodipicolinate + NADPH + H+ (R04199, EC 1.17.1.8). Catalysed by 4-hydroxy-tetrahydrodipicolinate reductase: dapB.
5. 2,3,4,5-Tetrahydrodipicolinate <=> LL-2,6-Diaminoheptanedioate. Reaction R07613. No gene is listed for this step.
6. LL-2,6-Diaminoheptanedioate <=> meso-2,6-Diaminoheptanedioate (R02735, EC 5.1.1.7). Catalysed by diaminopimelate epimerase: dapF (VC0395_A2393).
7. meso-2,6-Diaminoheptanedioate <=> L-Lysine. meso-2,6-Diaminoheptanedioate <=> L-Lysine + CO2 (R00451, EC 4.1.1.20). Catalysed by diaminopimelate decarboxylase: lysA (VC0395_A2394).

## Photorespiration (module M00532, partly present)
1. D-Ribulose 1,5-bisphosphate <=> 2-Phosphoglycolate + 3-Phospho-D-glycerate. Reaction R03140. No gene is listed for this step.
2. 2-Phosphoglycolate <=> Glycolate. 2-Phosphoglycolate + H2O <=> Glycolate + Orthophosphate (R01334, EC 3.1.3.18). Catalysed by phosphoglycolate phosphatase: gph (VC0395_A2201).
3. Glycolate + Oxygen <=> Glyoxylate + Hydrogen peroxide. Reaction R00475. No gene is listed for this step.
4. Hydrogen peroxide <=> Oxygen. 2 Hydrogen peroxide <=> Oxygen + 2 H2O (R00009, EC 1.11.1.6). Catalysed by catalase: katB (VC0395_A1188).
5. From the product of step 3: Glyoxylate + L-Glutamate <=> 2-Oxoglutarate + Glycine. Glycine + 2-Oxoglutarate <=> Glyoxylate + L-Glutamate (R00372, EC 2.6.1.44). Catalysed by alanine-glyoxylate transaminase / serine-glyoxylate transaminase / serine-pyruvate transaminase: VC0395_A2810.
- Alternative to step 5: Glyoxylate => Glycine. L-Alanine + Glyoxylate <=> Pyruvate + Glycine (R00369, EC 2.6.1.44). Catalysed by alanine-glyoxylate transaminase / serine-glyoxylate transaminase / serine-pyruvate transaminase: VC0395_A2810.
6. Glycine <=> L-Serine. 5,10-Methylenetetrahydrofolate + Glycine + H2O <=> Tetrahydrofolate + L-Serine (R00945, EC 2.1.2.1). Catalysed by glycine hydroxymethyltransferase: glyA-2 (VC0395_0952), glyA-1 (VC0395_A0465).
7. L-Serine + Glyoxylate <=> Hydroxypyruvate + Glycine (R00588, EC 2.6.1.45). Catalysed by alanine-glyoxylate transaminase / serine-glyoxylate transaminase / serine-pyruvate transaminase: VC0395_A2810.
8. Hydroxypyruvate <=> D-Glycerate. D-Glycerate + NAD+ <=> Hydroxypyruvate + NADH + H+ (R01388, EC 1.1.1.29). Catalysed by glycerate dehydrogenase: VC0395_A2086.
9. D-Glycerate <=> 3-Phospho-D-glycerate. Reaction R01514. No gene is listed for this step.
10. From the product of step 7: Glycine <=> Ammonia. Glycine + Tetrahydrofolate + NAD+ <=> 5,10-Methylenetetrahydrofolate + Ammonia + CO2 + NADH + H+ (R01221, EC 1.4.1.27). Catalysed by glycine cleavage system P protein (glycine dehydrogenase): gcvP (VC0395_0955); dihydrolipoyl dehydrogenase: lpdA (VC0395_A1988), VC0395_A2215; glycine cleavage system T protein (aminomethyltransferase): gcvT (VC0395_0949); glycine cleavage system H protein: gcvH (VC0395_0953).

## Siroheme biosynthesis, glutamyl-tRNA => siroheme (module M00846, partly present)
1. L-Glutamyl-tRNA(Glu) <=> (S)-4-Amino-5-oxopentanoate. Reaction R04109 (hemA), as in step 2 of module M00121.
2. (S)-4-Amino-5-oxopentanoate <=> 5-Aminolevulinate. Reaction R02272 (hemL), as in step 3 of module M00121.
3. 5-Aminolevulinate <=> Porphobilinogen. Reaction R00036 (hemB), as in step 4 of module M00121.
4. Porphobilinogen <=> Hydroxymethylbilane. Reaction R00084 (hemC), as in step 5 of module M00121.
5. Hydroxymethylbilane <=> Uroporphyrinogen III. Reaction R03165 (hemD), as in step 6 of module M00121.
6. Uroporphyrinogen III <=> Precorrin 2. 2 S-Adenosyl-L-methionine + Uroporphyrinogen III <=> 2 S-Adenosyl-L-homocysteine + Precorrin 2 (R03194, EC 2.1.1.107). Catalysed by uroporphyrin-III C-methyltransferase: cysG (VC0395_A2138); uroporphyrin-III C-methyltransferase: VC0395_A2400.
7. Precorrin 2 <=> Sirohydrochlorin. Precorrin 2 + NAD+ <=> Sirohydrochlorin + NADH + H+ (R03947, EC 1.3.1.76). Catalysed by precorrin-2 dehydrogenase: VC0395_A0976.
8. Sirohydrochlorin <=> Siroheme. Reaction R02864. No gene is listed for this step.

## Pantothenate biosynthesis, valine/L-aspartate => pantothenate (module M00119, partly present)
1. L-Valine <=> 3-Methyl-2-oxobutanoic acid. Reaction R01214 (ilvE), as in step 5 of module M00019.
2. 3-Methyl-2-oxobutanoic acid <=> 2-Dehydropantoate. 5,10-Methylenetetrahydrofolate + 3-Methyl-2-oxobutanoic acid + H2O <=> Tetrahydrofolate + 2-Dehydropantoate (R01226, EC 2.1.2.11). Catalysed by 3-methyl-2-oxobutanoate hydroxymethyltransferase: panB (VC0395_A0123).
3. 2-Dehydropantoate <=> (R)-Pantoate. (R)-Pantoate + NADP+ <=> 2-Dehydropantoate + NADPH + H+ (R02472, EC 1.1.1.169). Catalysed by 2-dehydropantoate 2-reductase: panE (VC0395_A1894).
4. New starting compound: L-Aspartate <=> beta-Alanine. L-Aspartate <=> beta-Alanine + CO2 (R00489, EC 4.1.1.11, 4.1.1.15). Catalysed by glutamate decarboxylase: VC0395_A0719.
5. (R)-Pantoate + beta-Alanine <=> Pantothenate. ATP + (R)-Pantoate + beta-Alanine <=> AMP + Diphosphate + Pantothenate (R02473, EC 6.3.2.1). Catalysed by pantoate--beta-alanine ligase: panC (VC0395_A0122).

## Ornithine-ammonia cycle (module M00978, partly present)
1. Ammonia <=> L-Glutamine. ATP + L-Glutamate + Ammonia <=> ADP + Orthophosphate + L-Glutamine (R00253, EC 6.3.1.2). Catalysed by glutamine synthetase: glnA (VC0395_A2318).
2. L-Glutamine <=> Carbamoyl phosphate. 2 ATP + L-Glutamine + HCO3- + H2O <=> 2 ADP + Orthophosphate + L-Glutamate + Carbamoyl phosphate (R00575, EC 6.3.5.5). Catalysed by carbamoyl-phosphate synthase large subunit: carB (VC0395_A1967); carbamoyl-phosphate synthase small subunit: carA (VC0395_A1968).
3. Carbamoyl phosphate <=> L-Citrulline. Carbamoyl phosphate + L-Ornithine <=> Orthophosphate + L-Citrulline (R01398, EC 2.1.3.3). Catalysed by ornithine carbamoyltransferase: argF (VC0395_A2091).
4. L-Citrulline <=> N-(L-Arginino)succinate. ATP + L-Citrulline + L-Aspartate <=> AMP + Diphosphate + N-(L-Arginino)succinate (R01954, EC 6.3.4.5). Catalysed by argininosuccinate synthase: argG (VC0395_A2218).
5. N-(L-Arginino)succinate <=> L-Arginine. N-(L-Arginino)succinate <=> Fumarate + L-Arginine (R01086, EC 4.3.2.1). Catalysed by argininosuccinate lyase: argH (VC0395_A2217).
6. L-Arginine <=> CO2 + Ammonia. Reaction R13308. No gene is listed for this step.

## Trehalose biosynthesis, D-glucose-1P => trehalose (module M00565, partly present)
1. D-Glucose 1-phosphate <=> ADP-glucose. ATP + D-Glucose 1-phosphate <=> Diphosphate + ADP-glucose (R00948, EC 2.7.7.27). Catalysed by glucose-1-phosphate adenylyltransferase: glgC-2 (VC0395_0637), glgC-1 (VC0395_A1330).
2. ADP-glucose <=> Amylose. ADP-glucose + Amylose <=> ADP + Amylose (R02421, EC 2.4.1.21). Catalysed by starch synthase: glgA (VC0395_A1329).
3. Amylose <=> Starch (R02110, EC 2.4.1.18). Catalysed by 1,4-alpha-glucan branching enzyme: glgB (VC0395_0117).
4. Starch <=> Maltodextrin. Starch + n H2O <=> (n+1) Maltodextrin (R11261, EC 3.2.1.68). Catalysed by isoamylase: glgX (VC0395_0212).
5. Maltodextrin <=> 1-alpha-D-[(1->4)-alpha-D-Glucosyl](n-1)-alpha-D-glucopyranoside. Reaction R01824. No gene is listed for this step.
6. 1-alpha-D-[(1->4)-alpha-D-Glucosyl](n-1)-alpha-D-glucopyranoside <=> alpha,alpha-Trehalose. Reaction R11256. No gene is listed for this step.

## C10-C20 isoprenoid biosynthesis, bacteria (module M00364, partly present)
1. Dimethylallyl diphosphate + Isopentenyl diphosphate <=> Geranyl diphosphate. Dimethylallyl diphosphate + Isopentenyl diphosphate <=> Diphosphate + Geranyl diphosphate (R01658, EC 2.5.1.1). Catalysed by farnesyl diphosphate synthase: ispA (VC0395_A0413).
2. Geranyl diphosphate + Isopentenyl diphosphate <=> trans,trans-Farnesyl diphosphate. Geranyl diphosphate + Isopentenyl diphosphate <=> Diphosphate + trans,trans-Farnesyl diphosphate (R02003, EC 2.5.1.10). Catalysed by farnesyl diphosphate synthase: ispA.
3. trans,trans-Farnesyl diphosphate + Isopentenyl diphosphate <=> Geranylgeranyl diphosphate. Reaction R02061. No gene is listed for this step.

## Further reactions
- 3-Oxo-OPC8-CoA <=> OPC6-CoA. OPC6-CoA + Acetyl-CoA <=> CoA + 3-Oxo-OPC8-CoA (R07891, EC 2.3.1.16). Catalysed by acetyl-CoA acyltransferase: hadHB (VC0395_A0564), fadA (VC0395_A2533).
- 3-Oxo-OPC6-CoA <=> OPC4-CoA. OPC4-CoA + Acetyl-CoA <=> CoA + 3-Oxo-OPC6-CoA (R07895, EC 2.3.1.16). Catalysed by acetyl-CoA acyltransferase: hadHB, fadA.
- 3-Oxo-OPC4-CoA <=> (+)-7-Isojasmonic acid CoA. (+)-7-Isojasmonic acid CoA + Acetyl-CoA <=> CoA + 3-Oxo-OPC4-CoA (R07899, EC 2.3.1.16). Catalysed by acetyl-CoA acyltransferase: hadHB, fadA.
- Acetyl-CoA <=> Acetoacetyl-CoA. 2 Acetyl-CoA <=> CoA + Acetoacetyl-CoA (R00238, EC 2.3.1.16, 2.3.1.9). Catalysed by acetyl-CoA C-acetyltransferase: VC0395_0630; acetyl-CoA acyltransferase: hadHB, fadA.
- (S)-3-Hydroxy-3-methylglutaryl-CoA <=> (R)-Mevalonate. (R)-Mevalonate + CoA + 2 NADP+ <=> (S)-3-Hydroxy-3-methylglutaryl-CoA + 2 NADPH + 2 H+ (R02082, EC 1.1.1.34). Catalysed by hydroxymethylglutaryl-CoA reductase (NADPH): VC0395_0662.
- trans-Anhydromevalonate 5-phosphate <=> Isopentenyl phosphate. trans-Anhydromevalonate 5-phosphate <=> Isopentenyl phosphate + CO2 (R12895, EC 4.1.1.126). Catalysed by flavin prenyltransferase: ubiX.
- D-Fructose 6-phosphate <=> D-Mannose 6-phosphate. D-Mannose 6-phosphate <=> D-Fructose 6-phosphate (R00772, EC 5.3.1.8). Catalysed by mannose-6-phosphate isomerase: manA-2 (VC0395_A1422), manA-1 (VC0395_A2647); mannose-1-phosphate guanylyltransferase / mannose-6-phosphate isomerase: rfbA (VC0395_A2621).
- D-Mannose 6-phosphate <=> D-Mannose 1-phosphate (R01818, EC 5.4.2.8). Catalysed by phosphomannomutase: VC0395_0200, rfbB (VC0395_A2622).
- D-Mannose 1-phosphate <=> GDP-mannose. GTP + D-Mannose 1-phosphate <=> Diphosphate + GDP-mannose (R00885, EC 2.7.7.13). Catalysed by mannose-1-phosphate guanylyltransferase: rfbA.
- Anthraniloyl-CoA <=> 2-Methylquinolin-4-ol. Anthraniloyl-CoA + 2 Malonyl-CoA <=> 2-Methylquinolin-4-ol + 3 CO2 + 3 CoA (R12049, EC 2.3.1.-). Catalysed by acyl carrier protein: acp (VC0395_A1606), VC0395_A2628.
- Indoleglycerol phosphate <=> Indole. Indoleglycerol phosphate <=> Indole + D-Glyceraldehyde 3-phosphate (R02340, EC 4.2.1.20). Catalysed by tryptophan synthase alpha chain: trpA; tryptophan synthase beta chain: trpB.
- L-Methionine <=> S-Adenosyl-L-methionine. Orthophosphate + Diphosphate + S-Adenosyl-L-methionine <=> ATP + L-Methionine + H2O (R00177, EC 2.5.1.6). Catalysed by S-adenosylmethionine synthetase: metK (VC0395_A0024).
- Prephenate <=> L-Arogenate. Oxaloacetate + L-Arogenate <=> L-Aspartate + Prephenate (R01731, EC 2.6.1.57). Catalysed by aromatic-amino-acid transaminase: aspC.
- L-Arogenate <=> L-Phenylalanine. L-Arogenate <=> L-Phenylalanine + H2O + CO2 (R00691, EC 4.2.1.51). Catalysed by chorismate mutase / prephenate dehydratase: pheA.
- L-Lysine <=> Cadaverine. L-Lysine <=> Cadaverine + CO2 (R00462, EC 4.1.1.18). Catalysed by lysine decarboxylase: cadA (VC0395_A2658).
- L-Glutamate + L-Cysteine => gamma-L-Glutamyl-L-cysteine. ATP + L-Glutamate + L-Cysteine <=> ADP + Orthophosphate + gamma-L-Glutamyl-L-cysteine (R00894, EC 6.3.2.2). Catalysed by glutamate---cysteine ligase: gshA (VC0395_A0090).
- trans,trans-Farnesyl diphosphate <=> di-trans,poly-cis-Undecaprenyl diphosphate. trans,trans-Farnesyl diphosphate + 8 Isopentenyl diphosphate <=> di-trans,poly-cis-Undecaprenyl diphosphate + 8 Diphosphate (R06447, EC 2.5.1.31). Catalysed by undecaprenyl diphosphate synthase: uppS (VC0395_A1847).
- trans,trans-Farnesyl diphosphate <=> all-trans-Octaprenyl diphosphate. trans,trans-Farnesyl diphosphate + 5 Isopentenyl diphosphate <=> all-trans-Octaprenyl diphosphate + 5 Diphosphate (R09248, EC 2.5.1.90). Catalysed by octaprenyl-diphosphate synthase: ispB (VC0395_A2852).
- Acyl-carrier protein + Malonyl-CoA <=> Malonyl-[acyl-carrier protein]. Malonyl-CoA + Acyl-carrier protein <=> CoA + Malonyl-[acyl-carrier protein] (R01626, EC 2.3.1.39). Catalysed by [acyl-carrier-protein] S-malonyltransferase: fabD (VC0395_A1608).
- Acetyl-CoA <=> Malonyl-CoA. ATP + Acetyl-CoA + HCO3- <=> ADP + Orthophosphate + Malonyl-CoA (R00742, EC 6.4.1.2). Catalysed by acetyl-CoA carboxylase, biotin carboxylase subunit: accC (VC0395_A2688); acetyl-CoA carboxylase carboxyl transferase subunit alpha: accA (VC0395_A1835); acetyl-CoA carboxylase carboxyl transferase subunit beta: accD (VC0395_A0521); acetyl-CoA carboxylase biotin carboxyl carrier protein: accB (VC0395_A2689).
- Acetaldehyde <=> Acetate. Acetaldehyde + NAD+ + H2O <=> Acetate + NADH + H+ (R00710, EC 1.2.1.3). Catalysed by aldehyde dehydrogenase (NAD+): aldA-1 (VC0395_A0344), aldA-2 (VC0395_A1414).
- Acetate <=> Acetyl-CoA. ATP + Acetate + CoA <=> AMP + Diphosphate + Acetyl-CoA (R00235, EC 6.2.1.1). Catalysed by acetyl-CoA synthetase: acs-1 (VC0395_A2691).
- Propanoyl-CoA + Acetyl-CoA <=> 2-Methylacetoacetyl-CoA. Propanoyl-CoA + Acetyl-CoA <=> CoA + 2-Methylacetoacetyl-CoA (R00927, EC 2.3.1.16). Catalysed by acetyl-CoA acyltransferase: hadHB, fadA.
- Acetaldehyde <=> Acetate. Acetaldehyde + NADP+ + H2O <=> Acetate + NADPH + H+ (R00711, EC 1.2.1.-). Catalysed by aldehyde dehydrogenase: aldA-1, aldA-2.
- Malonyl-CoA <=> Dodecanoyl-[acyl-carrier protein]. Malonyl-CoA + Acetyl-CoA <=> Dodecanoyl-[acyl-carrier protein] (R11671). Catalysed by 3-oxoacyl-[acyl-carrier protein] reductase: fabG (VC0395_A1607); [acyl-carrier-protein] S-malonyltransferase: fabD.
- L-Aspartate <=> Oxaloacetate. L-Aspartate + 2-Oxoglutarate <=> Oxaloacetate + L-Glutamate (R00355, EC 2.6.1.1). Catalysed by aspartate aminotransferase: VC0395_0447.
- Oxaloacetate <=> Phosphoenolpyruvate. ATP + Oxaloacetate <=> ADP + Phosphoenolpyruvate + CO2 (R00341, EC 4.1.1.49). Catalysed by phosphoenolpyruvate carboxykinase (ATP): pckA (VC0395_A2310).
- Pyruvate <=> Phosphoenolpyruvate. ATP + Pyruvate + H2O <=> AMP + Phosphoenolpyruvate + Orthophosphate (R00199, EC 2.7.9.2). Catalysed by pyruvate, water dikinase: ppsA (VC0395_0251).
- Pyruvate <=> Phosphoenolpyruvate. ATP + Pyruvate <=> ADP + Phosphoenolpyruvate (R00200, EC 2.7.1.40). Catalysed by pyruvate kinase: pykA-2 (VC0395_0647), pykF (VC0395_A0037), pykA-1 (VC0395_A1594).
- Pyruvate <=> Acetyl-CoA. Pyruvate + CoA + NAD+ <=> Acetyl-CoA + CO2 + NADH + H+ (R00209, EC 1.2.1.104). Catalysed by pyruvate dehydrogenase E1 component: aceE (VC0395_A1990); dihydrolipoyl dehydrogenase: lpdA, VC0395_A2215; pyruvate dehydrogenase E2 component (dihydrolipoyllysine-residue acetyltransferase): aceF (VC0395_A1989).
- Pyruvate <=> Acetyl-CoA. 2 Reduced ferredoxin + Acetyl-CoA + CO2 + 2 H+ <=> 2 Oxidized ferredoxin + Pyruvate + CoA (R01196, EC 1.2.7.1). Catalysed by pyruvate-ferredoxin/flavodoxin oxidoreductase: ydbK (VC0395_0463).
- 4-Coumarate <=> 4-Hydroxystyrene. 4-Coumarate <=> 4-Hydroxystyrene + CO2 (R02952, EC 4.1.1.102). Catalysed by flavin prenyltransferase: ubiX.
- Sinapyl alcohol <=> Syringyl lignin (R03919, EC 1.11.1.21). Catalysed by catalase-peroxidase: perA (VC0395_A1166).
- L-Tyrosine <=> 3-(4-Hydroxyphenyl)pyruvate. L-Tyrosine + 2-Oxoglutarate <=> 3-(4-Hydroxyphenyl)pyruvate + L-Glutamate (R00734, EC 2.6.1.1, 2.6.1.57, 2.6.1.9). Catalysed by aspartate aminotransferase: VC0395_0447; histidinol-phosphate aminotransferase: hisC; aromatic-amino-acid transaminase: aspC.
- Coniferyl alcohol <=> Guaiacyl lignin (R02596, EC 1.11.1.21). Catalysed by catalase-peroxidase: perA.
- 4-Coumaryl alcohol <=> p-Hydroxyphenyl lignin (R04007, EC 1.11.1.21). Catalysed by catalase-peroxidase: perA.
- Dimethylallyl diphosphate <=> tRNA containing 6-isopentenyladenosine. Dimethylallyl diphosphate + tRNA adenine <=> Diphosphate + tRNA containing 6-isopentenyladenosine (R01122, EC 2.5.1.75). Catalysed by tRNA dimethylallyltransferase: miaA (VC0395_A2757).
- Dimethylallyl diphosphate <=> 1-Hydroxy-2-methyl-2-butenyl 4-diphosphate. Dimethylallyl diphosphate + 2 Oxidized ferredoxin + H2O <=> 1-Hydroxy-2-methyl-2-butenyl 4-diphosphate + 2 Reduced ferredoxin + 2 H+ (R08210, EC 1.17.7.4). Catalysed by 4-hydroxy-3-methylbut-2-en-1-yl diphosphate reductase: ispH.
- Menaquinone <=> Menaquinol. Menaquinone + H+ + NADH <=> Menaquinol + NAD+ (R02964, EC 1.6.5.2). Catalysed by NAD(P)H dehydrogenase (quinone): wrbA (VC0395_A1746).
- Isochorismate <=> (2S,3S)-2,3-Dihydro-2,3-dihydroxybenzoate. Isochorismate + H2O <=> (2S,3S)-2,3-Dihydro-2,3-dihydroxybenzoate + Pyruvate (R03037, EC 3.3.2.1). Catalysed by bifunctional isochorismate lyase / aryl carrier protein: vibB (VC0395_A0300).
- (2S,3S)-2,3-Dihydro-2,3-dihydroxybenzoate <=> 2,3-Dihydroxybenzoate. (2S,3S)-2,3-Dihydro-2,3-dihydroxybenzoate + NAD+ <=> 2,3-Dihydroxybenzoate + NADH + H+ (R01505, EC 1.3.1.28). Catalysed by 2,3-dihydro-2,3-dihydroxybenzoate dehydrogenase: VC0395_A0303.
- 2,3-Dihydroxybenzoate <=> Enterochelin. 6 ATP + 3 2,3-Dihydroxybenzoate + 3 L-Serine <=> Enterochelin + 6 AMP + 6 Diphosphate (R07644, EC 6.3.2.14). Catalysed by bifunctional isochorismate lyase / aryl carrier protein: vibB; enterobactin synthetase component D / holo-[acyl-carrier protein] synthase: vibD (VC0395_A0309); 2,3-dihydroxybenzoate---[aryl-carrier protein] ligase: vibE (VC0395_A0301); L-serine---[L-seryl-carrier protein] ligase: VC0395_A1182.
- Phylloquinol <=> Phylloquinone. Phylloquinone + NADH + H+ <=> Phylloquinol + NAD+ (R03816, EC 1.6.5.2). Catalysed by NAD(P)H dehydrogenase (quinone): wrbA.
- (S)-2-Acetolactate <=> (R)-Acetoin. (S)-2-Acetolactate <=> (R)-Acetoin + CO2 (R02948, EC 4.1.1.5). Catalysed by acetolactate decarboxylase: aldC (VC0395_A1191).
- Diacetyl <=> (S)-Acetoin. Diacetyl + NADH + H+ <=> (S)-Acetoin + NAD+ (R09078, EC 1.1.1.304). Catalysed by meso-butanediol dehydrogenase / (S,S)-butanediol dehydrogenase / diacetyl reductase: VC0395_A1193.
- L-Valine <=> 3-Methyl-2-oxobutanoic acid. L-Valine + Pyruvate <=> 3-Methyl-2-oxobutanoic acid + L-Alanine (R01215, EC 2.6.1.66). Catalysed by valine--pyruvate aminotransferase: avtA (VC0395_A2500); alanine-synthesizing transaminase: VC0395_A1563.
- 2-Oxoglutarate <=> Succinyl-CoA. 2-Oxoglutarate + CoA + NAD+ <=> Succinyl-CoA + CO2 + NADH + H+ (R08549, EC 1.2.1.105). Catalysed by 2-oxoglutarate dehydrogenase E1 component: sucA (VC0395_A1673); dihydrolipoyl dehydrogenase: lpdA, VC0395_A2215; 2-oxoglutarate dehydrogenase E2 component (dihydrolipoamide succinyltransferase): sucB (VC0395_A1672).
- L-Glutamate <=> 2-Oxoglutarate. 2 L-Glutamate + NADP+ <=> L-Glutamine + 2-Oxoglutarate + NADPH + H+ (R00114, EC 1.4.1.13). Catalysed by glutamate synthase (NADPH) large chain: gltB-1 (VC0395_A1952), gltB-2 (VC0395_A1954); glutamate synthase (NADPH) small chain: gltD-1 (VC0395_A1953), gltD-2 (VC0395_A1955).
- L-Glutamate <=> L-Glutamyl 5-phosphate. ATP + L-Glutamate <=> ADP + L-Glutamyl 5-phosphate (R00239, EC 2.7.2.11). Catalysed by glutamate 5-kinase: proB (VC0395_A1864).
- L-Glutamate <=> N-Acetyl-L-glutamate. Acetyl-CoA + L-Glutamate <=> CoA + N-Acetyl-L-glutamate (R00259, EC 2.3.1.1). Catalysed by amino-acid N-acetyltransferase: argA (VC0395_A1901); N-acetylglutamate synthase: VC0395_0802.
- N-Acetyl-L-glutamate <=> N-Acetyl-L-glutamate 5-phosphate. ATP + N-Acetyl-L-glutamate <=> ADP + N-Acetyl-L-glutamate 5-phosphate (R02649, EC 2.7.2.8). Catalysed by acetylglutamate kinase: argB (VC0395_A2219).
- L-Glutamate + L-Aspartate 4-semialdehyde <=> 2-Oxoglutarate + L-2,4-Diaminobutanoate (R06977, EC 2.6.1.76). Catalysed by diaminobutyrate-2-oxoglutarate transaminase: ectB (VC0395_0410), VC0395_A1232.
- Uroporphyrinogen I <=> Coproporphyrinogen I. Uroporphyrinogen I <=> Coproporphyrinogen I + 4 CO2 (R04972, EC 4.1.1.37). Catalysed by uroporphyrinogen decarboxylase: hemE.
- Heme <=> Biliverdin-IX-delta. Heme + 3 Reduced acceptor + 3 Oxygen <=> Biliverdin-IX-delta + CO + Fe2+ + 3 Acceptor + 3 H2O (R11816, EC 1.14.99.58). Catalysed by heme oxygenase (biliverdin-IX-beta and delta-forming): hutZ (VC0395_0330).
- 3-Phospho-D-glycerate <=> 3-Phospho-D-glyceroyl phosphate. ATP + 3-Phospho-D-glycerate <=> ADP + 3-Phospho-D-glyceroyl phosphate (R01512, EC 2.7.2.3). Catalysed by phosphoglycerate kinase: pgk (VC0395_A0030).
- 3-Phospho-D-glycerate <=> 3-Phosphonooxypyruvate. 3-Phospho-D-glycerate + NAD+ <=> 3-Phosphonooxypyruvate + NADH + H+ (R01513, EC 1.1.1.95). Catalysed by D-3-phosphoglycerate dehydrogenase / 2-oxoglutarate reductase: VC0395_0573, serA (VC0395_A2057).
- L-Serine <=> Pyruvate. L-Serine <=> Pyruvate + Ammonia (R00220, EC 4.3.1.17, 4.3.1.19). Catalysed by L-serine dehydratase: sdaA-2 (VC0395_0608), sdaA-1 (VC0395_A0918); threonine dehydratase: ilvA (VC0395_A2492).
- L-Serine <=> O-Phospho-L-serine. O-Phospho-L-serine + H2O <=> L-Serine + Orthophosphate (R00582, EC 3.1.3.3). Catalysed by phosphoserine phosphatase: serB (VC0395_A1924).
- O-Phospho-L-serine <=> 3-Phosphonooxypyruvate. O-Phospho-L-serine + 2-Oxoglutarate <=> 3-Phosphonooxypyruvate + L-Glutamate (R04173, EC 2.6.1.52). Catalysed by phosphoserine aminotransferase: serC (VC0395_A0728).
- L-Cystathionine <=> L-Homocysteine. L-Cystathionine + H2O <=> L-Homocysteine + Ammonia + Pyruvate (R01286, EC 4.4.1.13). Catalysed by cysteine-S-conjugate beta-lyase: metC (VC0395_A1276).
- L-Homocysteine <=> L-Methionine. 5-Methyltetrahydrofolate + L-Homocysteine <=> Tetrahydrofolate + L-Methionine (R00946, EC 2.1.1.13). Catalysed by 5-methyltetrahydrofolate--homocysteine methyltransferase: metH (VC0395_A2808).
- 2-(2'-Methylthio)ethylmalic acid <=> 3-(2'-Methylthio)ethylmalic acid (R08620, EC 4.2.1.170). Catalysed by 3-isopropylmalate/(R)-2-methylmalate dehydratase large subunit: leuC.
- 2-Oxo-5-methylthiopentanoic acid <=> Homomethionine. 2-Oxo-5-methylthiopentanoic acid + L-Amino acid <=> Homomethionine + 2-Oxo acid (R08622, EC 2.6.1.-). Catalysed by branched-chain amino acid aminotransferase: ilvE.
- L-Homocysteine <=> L-Methionine. 5-Methyltetrahydropteroyltri-L-glutamate + L-Homocysteine <=> Tetrahydropteroyltri-L-glutamate + L-Methionine (R04405, EC 2.1.1.14). Catalysed by 5-methyltetrahydropteroyltriglutamate--homocysteine methyltransferase: metE (VC0395_A1308).
- D-Glycerate <=> 2-Phospho-D-glycerate. D-Glycerate + ATP <=> 2-Phospho-D-glycerate + ADP (R08572, EC 2.7.1.165). Catalysed by glycerate 2-kinase: VC0395_0334.
- 2-Phospho-D-glycerate <=> Phosphoenolpyruvate. 2-Phospho-D-glycerate <=> Phosphoenolpyruvate + H2O (R00658, EC 4.2.1.11). Catalysed by enolase 1/2/3: eno (VC0395_A2025).
- 2-Phospho-D-glycerate <=> 3-Phospho-D-glycerate (R01518, EC 5.4.2.12). Catalysed by 2,3-bisphosphoglycerate-independent phosphoglycerate mutase: yibO (VC0395_A2738).
- Ammonia <=> L-Glutamine. L-Glutamine + H2O <=> L-Glutamate + Ammonia (R00256, EC 3.5.1.2, 6.3.5.5). Catalysed by glutaminase: VC0395_A0006; carbamoyl-phosphate synthase large subunit: carB; carbamoyl-phosphate synthase small subunit: carA.
- L-Proline <=> (S)-1-Pyrroline-5-carboxylate. L-Proline + NAD+ <=> (S)-1-Pyrroline-5-carboxylate + NADH + H+ (R01248, EC 1.5.1.2). Catalysed by pyrroline-5-carboxylate reductase: proC (VC0395_A0012).
- L-Proline <=> (S)-1-Pyrroline-5-carboxylate. L-Proline + NADP+ <=> (S)-1-Pyrroline-5-carboxylate + NADPH + H+ (R01251, EC 1.5.1.2). Catalysed by pyrroline-5-carboxylate reductase: proC.
- L-Proline <=> (S)-1-Pyrroline-5-carboxylate. L-Proline + Quinone <=> (S)-1-Pyrroline-5-carboxylate + Hydroquinone (R01253, EC 1.5.5.2). Catalysed by RHH-type transcriptional regulator, proline utilization regulon repressor / proline dehydrogenase / delta 1-pyrroline-5-carboxylate dehydrogenase: putA (VC0395_0169).
- ATP + Glycerol <=> ADP + sn-Glycerol 3-phosphate (R00847, EC 2.7.1.30). Catalysed by glycerol kinase: gplK (VC0395_0682).
